# Metabolic pathways - Brucella pinnipedialis 6/566 (part 1 of 8)
KEGG pathway bpv01100
Organism: Brucella pinnipedialis 6/566 (Prokaryotes > Bacteria > Alphaproteobacteria > Brucella)
Genes are placed on KEGG's reference pathway by orthology. The organism may not use every step.
Class: Pathway map

Fatty acid biosynthesis, elongation (module M00083, complete in this genome):
(1) Acetyl-[acyl-carrier protein] + Malonyl-[acyl-carrier protein] <=> Acetoacetyl-[acp]. Acetyl-[acyl-carrier protein] + Malonyl-[acyl-carrier protein] <=> Acetoacetyl-[acp] + CO2 + Acyl-carrier protein (R04355, EC 2.3.1.179, 2.3.1.41). Catalysed by 3-oxoacyl-[acyl-carrier-protein] synthase I: DK65_1372; 3-oxoacyl-[acyl-carrier-protein] synthase II: DK65_516, DK65_517, fabF (DK65_900).
(2) Acetoacetyl-[acp] <=> (3R)-3-Hydroxybutanoyl-[acyl-carrier protein]. (3R)-3-Hydroxybutanoyl-[acyl-carrier protein] + NADP+ <=> Acetoacetyl-[acp] + NADPH + H+ (R04533, EC 1.1.1.100). Catalysed by 3-oxoacyl-[acyl-carrier protein] reductase: DK65_2109, DK65_2426, DK65_2640, DK65_2865, fabG (DK65_902).
(3) (3R)-3-Hydroxybutanoyl-[acyl-carrier protein] <=> But-2-enoyl-[acyl-carrier protein]. (3R)-3-Hydroxybutanoyl-[acyl-carrier protein] <=> But-2-enoyl-[acyl-carrier protein] + H2O (R04428, EC 4.2.1.59). Catalysed by 3-hydroxyacyl-[acyl-carrier protein] dehydratase / trans-2-decenoyl-[acyl-carrier protein] isomerase: fabA (DK65_1371); 3-hydroxyacyl-[acyl-carrier-protein] dehydratase: fabZ (DK65_224).
(4) But-2-enoyl-[acyl-carrier protein] <=> Butyryl-[acp]. Butyryl-[acp] + NAD+ <=> But-2-enoyl-[acyl-carrier protein] + NADH + H+ (R04429, EC 1.3.1.9). Catalysed by enoyl-[acyl-carrier protein] reductase I: DK65_1373, DK65_937. Alternatively: Butyryl-[acp] + NADP+ <=> But-2-enoyl-[acyl-carrier protein] + NADPH + H+ (R04430, EC 1.3.1.10). Catalysed by enoyl-[acyl-carrier protein] reductase I: DK65_1373, DK65_937.
(5) Butyryl-[acp] + Malonyl-[acyl-carrier protein] <=> 3-Oxohexanoyl-[acp]. Butyryl-[acp] + Malonyl-[acyl-carrier protein] <=> 3-Oxohexanoyl-[acp] + CO2 + Acyl-carrier protein (R04952, EC 2.3.1.179, 2.3.1.41). Catalysed by 3-oxoacyl-[acyl-carrier-protein] synthase I: DK65_1372; 3-oxoacyl-[acyl-carrier-protein] synthase II: DK65_516, DK65_517, fabF.
(6) 3-Oxohexanoyl-[acp] <=> (3R)-3-Hydroxyhexanoyl-[acyl-carrier protein]. (3R)-3-Hydroxyhexanoyl-[acyl-carrier protein] + NADP+ <=> 3-Oxohexanoyl-[acp] + NADPH + H+ (R04953, EC 1.1.1.100). Catalysed by 3-oxoacyl-[acyl-carrier protein] reductase: DK65_2109, DK65_2426, DK65_2640, DK65_2865, fabG.
(7) (3R)-3-Hydroxyhexanoyl-[acyl-carrier protein] <=> trans-Hex-2-enoyl-[acp]. (3R)-3-Hydroxyhexanoyl-[acyl-carrier protein] <=> trans-Hex-2-enoyl-[acp] + H2O (R04954, EC 4.2.1.59). Catalysed by 3-hydroxyacyl-[acyl-carrier protein] dehydratase / trans-2-decenoyl-[acyl-carrier protein] isomerase: fabA; 3-hydroxyacyl-[acyl-carrier-protein] dehydratase: fabZ.
(8) trans-Hex-2-enoyl-[acp] <=> Hexanoyl-[acp]. Hexanoyl-[acp] + NAD+ <=> trans-Hex-2-enoyl-[acp] + NADH + H+ (R04955, EC 1.3.1.9). Catalysed by enoyl-[acyl-carrier protein] reductase I: DK65_1373, DK65_937. Alternatively: Hexanoyl-[acp] + NADP+ <=> trans-Hex-2-enoyl-[acp] + NADPH + H+ (R04956, EC 1.3.1.10). Catalysed by enoyl-[acyl-carrier protein] reductase I: DK65_1373, DK65_937.
(9) Hexanoyl-[acp] + Malonyl-[acyl-carrier protein] <=> 3-Oxooctanoyl-[acp]. Hexanoyl-[acp] + Malonyl-[acyl-carrier protein] <=> 3-Oxooctanoyl-[acp] + CO2 + Acyl-carrier protein (R04957, EC 2.3.1.179, 2.3.1.41). Catalysed by 3-oxoacyl-[acyl-carrier-protein] synthase I: DK65_1372; 3-oxoacyl-[acyl-carrier-protein] synthase II: DK65_516, DK65_517, fabF.
(10) 3-Oxooctanoyl-[acp] <=> (3R)-3-Hydroxyoctanoyl-[acyl-carrier protein]. (3R)-3-Hydroxyoctanoyl-[acyl-carrier protein] + NADP+ <=> 3-Oxooctanoyl-[acp] + NADPH + H+ (R04536, EC 1.1.1.100). Catalysed by 3-oxoacyl-[acyl-carrier protein] reductase: DK65_2109, DK65_2426, DK65_2640, DK65_2865, fabG.
(11) (3R)-3-Hydroxyoctanoyl-[acyl-carrier protein] <=> trans-Oct-2-enoyl-[acp]. (3R)-3-Hydroxyoctanoyl-[acyl-carrier protein] <=> trans-Oct-2-enoyl-[acp] + H2O (R04537, EC 4.2.1.59). Catalysed by 3-hydroxyacyl-[acyl-carrier protein] dehydratase / trans-2-decenoyl-[acyl-carrier protein] isomerase: fabA; 3-hydroxyacyl-[acyl-carrier-protein] dehydratase: fabZ.
(12) trans-Oct-2-enoyl-[acp] <=> Octanoyl-[acp]. Octanoyl-[acp] + NAD+ <=> trans-Oct-2-enoyl-[acp] + NADH + H+ (R04958, EC 1.3.1.9). Catalysed by enoyl-[acyl-carrier protein] reductase I: DK65_1373, DK65_937. Alternatively: Octanoyl-[acp] + NADP+ <=> trans-Oct-2-enoyl-[acp] + NADPH + H+ (R04959, EC 1.3.1.10). Catalysed by enoyl-[acyl-carrier protein] reductase I: DK65_1373, DK65_937.
(13) Octanoyl-[acp] + Malonyl-[acyl-carrier protein] <=> 3-Oxodecanoyl-[acp]. Octanoyl-[acp] + Malonyl-[acyl-carrier protein] <=> 3-Oxodecanoyl-[acp] + CO2 + Acyl-carrier protein (R04960, EC 2.3.1.179, 2.3.1.41). Catalysed by 3-oxoacyl-[acyl-carrier-protein] synthase I: DK65_1372; 3-oxoacyl-[acyl-carrier-protein] synthase II: DK65_516, DK65_517, fabF.
(14) 3-Oxodecanoyl-[acp] <=> (3R)-3-Hydroxydecanoyl-[acyl-carrier protein]. (3R)-3-Hydroxydecanoyl-[acyl-carrier protein] + NADP+ <=> 3-Oxodecanoyl-[acp] + NADPH (R04534, EC 1.1.1.100). Catalysed by 3-oxoacyl-[acyl-carrier protein] reductase: DK65_2109, DK65_2426, DK65_2640, DK65_2865, fabG.
(15) (3R)-3-Hydroxydecanoyl-[acyl-carrier protein] <=> trans-Dec-2-enoyl-[acp]. (3R)-3-Hydroxydecanoyl-[acyl-carrier protein] <=> trans-Dec-2-enoyl-[acp] + H2O (R04535, EC 4.2.1.59). Catalysed by 3-hydroxyacyl-[acyl-carrier protein] dehydratase / trans-2-decenoyl-[acyl-carrier protein] isomerase: fabA; 3-hydroxyacyl-[acyl-carrier-protein] dehydratase: fabZ.
(16) trans-Dec-2-enoyl-[acp] <=> Decanoyl-[acp]. Decanoyl-[acp] + NAD+ <=> trans-Dec-2-enoyl-[acp] + NADH + H+ (R04961, EC 1.3.1.9). Catalysed by enoyl-[acyl-carrier protein] reductase I: DK65_1373, DK65_937. Alternatively: Decanoyl-[acp] + NADP+ <=> trans-Dec-2-enoyl-[acp] + NADPH + H+ (R04962, EC 1.3.1.10). Catalysed by enoyl-[acyl-carrier protein] reductase I: DK65_1373, DK65_937.
(17) Decanoyl-[acp] + Malonyl-[acyl-carrier protein] <=> 3-Oxododecanoyl-[acp]. Decanoyl-[acp] + Malonyl-[acyl-carrier protein] <=> 3-Oxododecanoyl-[acp] + CO2 + Acyl-carrier protein (R04963, EC 2.3.1.179, 2.3.1.41). Catalysed by 3-oxoacyl-[acyl-carrier-protein] synthase I: DK65_1372; 3-oxoacyl-[acyl-carrier-protein] synthase II: DK65_516, DK65_517, fabF.
(18) 3-Oxododecanoyl-[acp] <=> (3R)-3-Hydroxydodecanoyl-[acyl-carrier protein]. (3R)-3-Hydroxydodecanoyl-[acyl-carrier protein] + NADP+ <=> 3-Oxododecanoyl-[acp] + NADPH + H+ (R04964, EC 1.1.1.100). Catalysed by 3-oxoacyl-[acyl-carrier protein] reductase: DK65_2109, DK65_2426, DK65_2640, DK65_2865, fabG.
(19) (3R)-3-Hydroxydodecanoyl-[acyl-carrier protein] <=> trans-Dodec-2-enoyl-[acp]. (3R)-3-Hydroxydodecanoyl-[acyl-carrier protein] <=> trans-Dodec-2-enoyl-[acp] + H2O (R04965, EC 4.2.1.59). Catalysed by 3-hydroxyacyl-[acyl-carrier protein] dehydratase / trans-2-decenoyl-[acyl-carrier protein] isomerase: fabA; 3-hydroxyacyl-[acyl-carrier-protein] dehydratase: fabZ.
(20) trans-Dodec-2-enoyl-[acp] <=> Dodecanoyl-[acyl-carrier protein]. Dodecanoyl-[acyl-carrier protein] + NAD+ <=> trans-Dodec-2-enoyl-[acp] + NADH + H+ (R04724, EC 1.3.1.9). Catalysed by enoyl-[acyl-carrier protein] reductase I: DK65_1373, DK65_937. Alternatively: Dodecanoyl-[acyl-carrier protein] + NADP+ <=> trans-Dodec-2-enoyl-[acp] + NADPH + H+ (R04725, EC 1.3.1.10). Catalysed by enoyl-[acyl-carrier protein] reductase I: DK65_1373, DK65_937.
(21) Dodecanoyl-[acyl-carrier protein] + Malonyl-[acyl-carrier protein] <=> 3-Oxotetradecanoyl-[acp]. Dodecanoyl-[acyl-carrier protein] + Malonyl-[acyl-carrier protein] <=> 3-Oxotetradecanoyl-[acp] + CO2 + Acyl-carrier protein (R04726, EC 2.3.1.179, 2.3.1.41). Catalysed by 3-oxoacyl-[acyl-carrier-protein] synthase I: DK65_1372; 3-oxoacyl-[acyl-carrier-protein] synthase II: DK65_516, DK65_517, fabF.
(22) 3-Oxotetradecanoyl-[acp] <=> (3R)-3-Hydroxytetradecanoyl-[acyl-carrier protein]. (3R)-3-Hydroxytetradecanoyl-[acyl-carrier protein] + NADP+ <=> 3-Oxotetradecanoyl-[acp] + NADPH + H+ (R04566, EC 1.1.1.100). Catalysed by 3-oxoacyl-[acyl-carrier protein] reductase: DK65_2109, DK65_2426, DK65_2640, DK65_2865, fabG.
(23) (3R)-3-Hydroxytetradecanoyl-[acyl-carrier protein] <=> trans-Tetradec-2-enoyl-[acp]. (3R)-3-Hydroxytetradecanoyl-[acyl-carrier protein] <=> trans-Tetradec-2-enoyl-[acp] + H2O (R04568, EC 4.2.1.59). Catalysed by 3-hydroxyacyl-[acyl-carrier protein] dehydratase / trans-2-decenoyl-[acyl-carrier protein] isomerase: fabA; 3-hydroxyacyl-[acyl-carrier-protein] dehydratase: fabZ.
(24) trans-Tetradec-2-enoyl-[acp] <=> Tetradecanoyl-[acp]. Tetradecanoyl-[acp] + NAD+ <=> trans-Tetradec-2-enoyl-[acp] + NADH + H+ (R04966, EC 1.3.1.9). Catalysed by enoyl-[acyl-carrier protein] reductase I: DK65_1373, DK65_937. Alternatively: Tetradecanoyl-[acp] + NADP+ <=> trans-Tetradec-2-enoyl-[acp] + NADPH + H+ (R04967, EC 1.3.1.10). Catalysed by enoyl-[acyl-carrier protein] reductase I: DK65_1373, DK65_937.
(25) Tetradecanoyl-[acp] + Malonyl-[acyl-carrier protein] <=> 3-Oxohexadecanoyl-[acp]. Tetradecanoyl-[acp] + Malonyl-[acyl-carrier protein] <=> 3-Oxohexadecanoyl-[acp] + CO2 + Acyl-carrier protein (R04968, EC 2.3.1.179, 2.3.1.41). Catalysed by 3-oxoacyl-[acyl-carrier-protein] synthase I: DK65_1372; 3-oxoacyl-[acyl-carrier-protein] synthase II: DK65_516, DK65_517, fabF.
(26) 3-Oxohexadecanoyl-[acp] <=> (3R)-3-Hydroxypalmitoyl-[acyl-carrier protein]. (3R)-3-Hydroxypalmitoyl-[acyl-carrier protein] + NADP+ <=> 3-Oxohexadecanoyl-[acp] + NADPH + H+ (R04543, EC 1.1.1.100). Catalysed by 3-oxoacyl-[acyl-carrier protein] reductase: DK65_2109, DK65_2426, DK65_2640, DK65_2865, fabG.
(27) (3R)-3-Hydroxypalmitoyl-[acyl-carrier protein] <=> trans-Hexadec-2-enoyl-[acp]. (3R)-3-Hydroxypalmitoyl-[acyl-carrier protein] <=> trans-Hexadec-2-enoyl-[acp] + H2O (R04544, EC 4.2.1.59). Catalysed by 3-hydroxyacyl-[acyl-carrier protein] dehydratase / trans-2-decenoyl-[acyl-carrier protein] isomerase: fabA; 3-hydroxyacyl-[acyl-carrier-protein] dehydratase: fabZ.
(28) trans-Hexadec-2-enoyl-[acp] <=> Hexadecanoyl-[acp]. Hexadecanoyl-[acp] + NAD+ <=> trans-Hexadec-2-enoyl-[acp] + NADH + H+ (R04969, EC 1.3.1.9). Catalysed by enoyl-[acyl-carrier protein] reductase I: DK65_1373, DK65_937. Alternatively: Hexadecanoyl-[acp] + NADP+ <=> trans-Hexadec-2-enoyl-[acp] + NADPH + H+ (R04970, EC 1.3.1.10). Catalysed by enoyl-[acyl-carrier protein] reductase I: DK65_1373, DK65_937.

Citrate cycle (TCA cycle, Krebs cycle) (module M00009, complete in this genome):
(1) Acetyl-CoA + Oxaloacetate <=> Citrate. Citrate + CoA <=> Acetyl-CoA + H2O + Oxaloacetate (R00351, EC 2.3.3.1). Catalysed by citrate synthase: gltA (DK65_228).
(2) Citrate <=> Isocitrate. Citrate <=> cis-Aconitate + H2O (R01325, EC 4.2.1.3). Catalysed by aconitate hydratase A / 2-methylisocitrate dehydratase: acnA (DK65_1270). Then: Isocitrate <=> cis-Aconitate + H2O (R01900, EC 4.2.1.3). Catalysed by aconitate hydratase A / 2-methylisocitrate dehydratase: acnA. Alternatively: Citrate <=> Isocitrate (R01324, EC 4.2.1.3). Catalysed by aconitate hydratase A / 2-methylisocitrate dehydratase: acnA.
(3) Isocitrate <=> 2-Oxoglutarate. Isocitrate + NADP+ <=> Oxalosuccinate + NADPH + H+ (R01899, EC 1.1.1.42). Catalysed by isocitrate dehydrogenase: DK65_179. Then: Oxalosuccinate <=> 2-Oxoglutarate + CO2 (R00268, EC 1.1.1.42). Catalysed by isocitrate dehydrogenase: DK65_179. Alternatively: Isocitrate + NADP+ <=> 2-Oxoglutarate + CO2 + NADPH + H+ (R00267, EC 1.1.1.42). Catalysed by isocitrate dehydrogenase: DK65_179.
(4) 2-Oxoglutarate + Enzyme N6-(lipoyl)lysine => [Dihydrolipoyllysine-residue succinyltransferase] S-succinyldihydrolipoyllysine. 2-Oxoglutarate + Thiamin diphosphate <=> 3-Carboxy-1-hydroxypropyl-ThPP + CO2 (R00621, EC 1.2.4.2). Catalysed by 2-oxoglutarate dehydrogenase E1 component: sucA (DK65_1598). Then: 3-Carboxy-1-hydroxypropyl-ThPP + Enzyme N6-(lipoyl)lysine <=> [Dihydrolipoyllysine-residue succinyltransferase] S-succinyldihydrolipoyllysine + Thiamin diphosphate (R03316, EC 1.2.4.2). Catalysed by 2-oxoglutarate dehydrogenase E1 component: sucA. Alternatively: 2-Oxoglutarate + Enzyme N6-(lipoyl)lysine <=> [Dihydrolipoyllysine-residue succinyltransferase] S-succinyldihydrolipoyllysine + CO2 (R01700, EC 1.2.4.2). Catalysed by 2-oxoglutarate dehydrogenase E1 component: sucA.
(5) [Dihydrolipoyllysine-residue succinyltransferase] S-succinyldihydrolipoyllysine => Succinyl-CoA + Enzyme N6-(dihydrolipoyl)lysine. Succinyl-CoA + Enzyme N6-(dihydrolipoyl)lysine <=> CoA + [Dihydrolipoyllysine-residue succinyltransferase] S-succinyldihydrolipoyllysine (R02570, EC 2.3.1.61). Catalysed by 2-oxoglutarate dehydrogenase E2 component (dihydrolipoamide succinyltransferase): sucB (DK65_1599).
(6) Enzyme N6-(dihydrolipoyl)lysine <=> Enzyme N6-(lipoyl)lysine. Enzyme N6-(dihydrolipoyl)lysine + NAD+ <=> Enzyme N6-(lipoyl)lysine + NADH + H+ (R07618, EC 1.8.1.4). Catalysed by dihydrolipoyl dehydrogenase: lpdA (DK65_1603), lpdA (DK65_248), lpdA (DK65_3102).
(7) Succinyl-CoA <=> Succinate. ATP + Succinate + CoA <=> ADP + Orthophosphate + Succinyl-CoA (R00405, EC 6.2.1.5). Catalysed by succinyl-CoA synthetase alpha subunit: sucD (DK65_1597); succinyl-CoA synthetase beta subunit: sucC (DK65_1596). Alternatively: Succinyl-CoA + Acetate <=> Acetyl-CoA + Succinate (R10343, EC 2.8.3.18). Catalysed by succinyl-CoA:acetate CoA-transferase: DK65_319.
(8) Succinate <=> Fumarate. Quinone + Succinate <=> Hydroquinone + Fumarate (R02164, EC 1.3.5.1). Catalysed by succinate dehydrogenase flavoprotein subunit: sdhA (DK65_1619); succinate dehydrogenase iron-sulfur subunit: DK65_1620; succinate dehydrogenase cytochrome b subunit: sdhC (DK65_1617); succinate dehydrogenase membrane anchor subunit: sdhD (DK65_1618).
(9) Fumarate <=> (S)-Malate. (S)-Malate <=> Fumarate + H2O (R01082, EC 4.2.1.2). Catalysed by fumarate hydratase, class I: DK65_415; fumarate hydratase, class II: fumC (DK65_2280).
(10) (S)-Malate <=> Oxaloacetate. (S)-Malate + NAD+ <=> Oxaloacetate + NADH + H+ (R00342, EC 1.1.1.37). Catalysed by malate dehydrogenase: mdh (DK65_1595).

Tetrahydrofolate biosynthesis, GTP => THF (module M00126, complete in this genome):
(1) GTP <=> Formamidopyrimidine nucleoside triphosphate. GTP + H2O <=> Formamidopyrimidine nucleoside triphosphate (R00428, EC 3.5.4.16). Catalysed by GTP cyclohydrolase IA: folE (DK65_302).
(2) Formamidopyrimidine nucleoside triphosphate <=> 2,5-Diaminopyrimidine nucleoside triphosphate. Formamidopyrimidine nucleoside triphosphate + H2O <=> 2,5-Diaminopyrimidine nucleoside triphosphate + Formate (R05046, EC 3.5.4.16). Catalysed by GTP cyclohydrolase IA: folE.
(3) 2,5-Diaminopyrimidine nucleoside triphosphate <=> 2,5-Diamino-6-(5'-triphosphoryl-3',4'-trihydroxy-2'-oxopentyl)-amino-4-oxopyrimidine (R05048, EC 3.5.4.16). Catalysed by GTP cyclohydrolase IA: folE.
(4) 2,5-Diamino-6-(5'-triphosphoryl-3',4'-trihydroxy-2'-oxopentyl)-amino-4-oxopyrimidine <=> 7,8-Dihydroneopterin 3'-triphosphate. 7,8-Dihydroneopterin 3'-triphosphate + H2O <=> 2,5-Diamino-6-(5'-triphosphoryl-3',4'-trihydroxy-2'-oxopentyl)-amino-4-oxopyrimidine (R04639, EC 3.5.4.16). Catalysed by GTP cyclohydrolase IA: folE.
(5) 7,8-Dihydroneopterin 3'-triphosphate <=> Dihydroneopterin phosphate. Reaction R04638. No gene is listed for this step.
(6) Dihydroneopterin phosphate <=> 7,8-Dihydroneopterin. Reaction R04621. No gene is listed for this step.
- Alternative to steps 5-6: 7,8-Dihydroneopterin 3'-triphosphate <=> 7,8-Dihydroneopterin. 7,8-Dihydroneopterin 3'-triphosphate + 3 H2O <=> 7,8-Dihydroneopterin + 3 Orthophosphate (R04620, EC 3.1.3.1). Catalysed by alkaline phosphatase: phoA (DK65_178).
(7) 7,8-Dihydroneopterin <=> 6-(Hydroxymethyl)-7,8-dihydropterin. 7,8-Dihydroneopterin <=> Glycolaldehyde + 6-(Hydroxymethyl)-7,8-dihydropterin (R03504, EC 4.1.2.25). Catalysed by 7,8-dihydroneopterin aldolase/epimerase/oxygenase: folB (DK65_348).
(8) 6-(Hydroxymethyl)-7,8-dihydropterin <=> 6-Hydroxymethyl-7,8-dihydropterin diphosphate. ATP + 6-(Hydroxymethyl)-7,8-dihydropterin <=> AMP + 6-Hydroxymethyl-7,8-dihydropterin diphosphate (R03503, EC 2.7.6.3). Catalysed by 2-amino-4-hydroxy-6-hydroxymethyldihydropteridine diphosphokinase: folK (DK65_347).
(9) From the product of step 7: 6-(Hydroxymethyl)-7,8-dihydropterin <=> Dihydropteroate. 6-(Hydroxymethyl)-7,8-dihydropterin + 4-Aminobenzoate <=> Dihydropteroate + H2O (R03066, EC 2.5.1.15). Catalysed by dihydropteroate synthase: folP (DK65_349).
(10) From the product of step 8: 6-Hydroxymethyl-7,8-dihydropterin diphosphate <=> Dihydropteroate. 6-Hydroxymethyl-7,8-dihydropterin diphosphate + 4-Aminobenzoate <=> Diphosphate + Dihydropteroate (R03067, EC 2.5.1.15). Catalysed by dihydropteroate synthase: folP.
(11) Dihydropteroate <=> Dihydrofolate. ATP + Dihydropteroate + L-Glutamate <=> ADP + Orthophosphate + Dihydrofolate (R02237, EC 6.3.2.12, 6.3.2.17). Catalysed by dihydrofolate synthase / folylpolyglutamate synthase: folC (DK65_1433).
(12) Dihydrofolate <=> Tetrahydrofolate. Tetrahydrofolate + NAD+ <=> Dihydrofolate + NADH + H+ (R00936, EC 1.5.1.3). Catalysed by dihydrofolate reductase: DK65_2079. Alternatively: Tetrahydrofolate + NADP+ <=> Dihydrofolate + NADPH + H+ (R00939, EC 1.5.1.3). Catalysed by dihydrofolate reductase: DK65_2079.

Pentose phosphate pathway (Pentose phosphate cycle) (module M00004, complete in this genome):
(1) beta-D-Glucose 6-phosphate <=> D-Glucono-1,5-lactone 6-phosphate. beta-D-Glucose 6-phosphate + NADP+ <=> D-Glucono-1,5-lactone 6-phosphate + NADPH + H+ (R02736, EC 1.1.1.363, 1.1.1.49). Catalysed by glucose-6-phosphate 1-dehydrogenase: zwf (DK65_2864). Alternatively: beta-D-Glucose 6-phosphate + NAD+ <=> D-Glucono-1,5-lactone 6-phosphate + NADH + H+ (R10907, EC 1.1.1.363). Catalysed by glucose-6-phosphate 1-dehydrogenase: zwf.
(2) D-Glucono-1,5-lactone 6-phosphate <=> 6-Phospho-D-gluconate. D-Glucono-1,5-lactone 6-phosphate + H2O <=> 6-Phospho-D-gluconate (R02035, EC 3.1.1.31). Catalysed by 6-phosphogluconolactonase: pgl (DK65_2863).
(3) 6-Phospho-D-gluconate <=> D-Ribulose 5-phosphate. 6-Phospho-D-gluconate + NADP+ <=> D-Ribulose 5-phosphate + CO2 + NADPH + H+ (R01528, EC 1.1.1.44). Catalysed by 6-phosphogluconate dehydrogenase: gnd (DK65_2354). Alternatively: 6-Phospho-D-gluconate + NAD+ <=> D-Ribulose 5-phosphate + CO2 + NADH + H+ (R10221, EC 1.1.1.343). Catalysed by 6-phosphogluconate dehydrogenase: gnd.
(4) D-Ribulose 5-phosphate <=> D-Xylulose 5-phosphate (R01529, EC 5.1.3.1). Catalysed by ribulose-phosphate 3-epimerase: rpe (DK65_520).
(5) From the product of step 3: D-Ribulose 5-phosphate <=> D-Ribose 5-phosphate. D-Ribose 5-phosphate <=> D-Ribulose 5-phosphate (R01056, EC 5.3.1.6). Catalysed by ribose 5-phosphate isomerase A: rpiA (DK65_367).
(6) D-Ribose 5-phosphate + D-Xylulose 5-phosphate <=> Sedoheptulose 7-phosphate + D-Glyceraldehyde 3-phosphate. Sedoheptulose 7-phosphate + D-Glyceraldehyde 3-phosphate <=> D-Ribose 5-phosphate + D-Xylulose 5-phosphate (R01641, EC 2.2.1.1). Catalysed by transketolase: tkt (DK65_1777).
(7) Sedoheptulose 7-phosphate + D-Glyceraldehyde 3-phosphate <=> D-Erythrose 4-phosphate + D-Fructose 6-phosphate (R08575, EC 2.2.1.2). Catalysed by transaldolase: fsa (DK65_1710).
(8) D-Erythrose 4-phosphate + D-Xylulose 5-phosphate <=> D-Fructose 6-phosphate + D-Glyceraldehyde 3-phosphate. D-Fructose 6-phosphate + D-Glyceraldehyde 3-phosphate <=> D-Erythrose 4-phosphate + D-Xylulose 5-phosphate (R01067, EC 2.2.1.1). Catalysed by transketolase: tkt.
(9) D-Fructose 6-phosphate <=> alpha-D-Glucose 6-phosphate. alpha-D-Glucose 6-phosphate <=> D-Fructose 6-phosphate (R13199, EC 5.3.1.9). Catalysed by glucose-6-phosphate isomerase: DK65_1055.
(10) alpha-D-Glucose 6-phosphate <=> beta-D-Glucose 6-phosphate (R02739, EC 5.3.1.9). Catalysed by glucose-6-phosphate isomerase: DK65_1055.

Valine/isoleucine biosynthesis, pyruvate => valine / 2-oxobutanoate => isoleucine (module M00019, complete in this genome):
(1) Pyruvate <=> (S)-2-Acetolactate. (S)-2-Acetolactate + CO2 <=> 2 Pyruvate (R00226, EC 2.2.1.6). Catalysed by acetolactate synthase I/II/III large subunit: ilvB (DK65_2087), DK65_2707; acetolactate synthase I/III small subunit: ilvN (DK65_2088).
(2) (S)-2-Acetolactate <=> 3-Hydroxy-3-methyl-2-oxobutanoic acid (R05071, EC 1.1.1.86). Catalysed by ketol-acid reductoisomerase: ilvC (DK65_7).
(3) 3-Hydroxy-3-methyl-2-oxobutanoic acid => (R)-2,3-Dihydroxy-3-methylbutanoate. (R)-2,3-Dihydroxy-3-methylbutanoate + NADP+ <=> 3-Hydroxy-3-methyl-2-oxobutanoic acid + NADPH + H+ (R04440, EC 1.1.1.86). Catalysed by ketol-acid reductoisomerase: ilvC.
- Alternative to steps 2-3: (S)-2-Acetolactate => (R)-2,3-Dihydroxy-3-methylbutanoate. (R)-2,3-Dihydroxy-3-methylbutanoate + NADP+ <=> (S)-2-Acetolactate + NADPH + H+ (R04439, EC 1.1.1.86). Catalysed by ketol-acid reductoisomerase: ilvC.
(4) (R)-2,3-Dihydroxy-3-methylbutanoate <=> 3-Methyl-2-oxobutanoic acid. (R)-2,3-Dihydroxy-3-methylbutanoate <=> 3-Methyl-2-oxobutanoic acid + H2O (R04441, EC 4.2.1.9). Catalysed by dihydroxy-acid dehydratase: ilvD (DK65_1264).
(5) 3-Methyl-2-oxobutanoic acid <=> L-Valine. L-Valine + 2-Oxoglutarate <=> 3-Methyl-2-oxobutanoic acid + L-Glutamate (R01214, EC 2.6.1.42). Catalysed by branched-chain amino acid aminotransferase: DK65_2966.
(6) New starting compound: 2-Oxobutanoate <=> (S)-2-Aceto-2-hydroxybutanoate. Pyruvate + 2-Oxobutanoate <=> (S)-2-Aceto-2-hydroxybutanoate + CO2 (R08648, EC 2.2.1.6). Catalysed by acetolactate synthase I/II/III large subunit: ilvB, DK65_2707; acetolactate synthase I/III small subunit: ilvN.
(7) (S)-2-Aceto-2-hydroxybutanoate <=> (R)-3-Hydroxy-3-methyl-2-oxopentanoate (R05069, EC 1.1.1.86). Catalysed by ketol-acid reductoisomerase: ilvC.
(8) (R)-3-Hydroxy-3-methyl-2-oxopentanoate => (R)-2,3-Dihydroxy-3-methylpentanoate. (R)-2,3-Dihydroxy-3-methylpentanoate + NADP+ <=> (R)-3-Hydroxy-3-methyl-2-oxopentanoate + NADPH + H+ (R05068, EC 1.1.1.86). Catalysed by ketol-acid reductoisomerase: ilvC.
(9) (R)-2,3-Dihydroxy-3-methylpentanoate <=> (S)-3-Methyl-2-oxopentanoic acid. (R)-2,3-Dihydroxy-3-methylpentanoate <=> (S)-3-Methyl-2-oxopentanoic acid + H2O (R05070, EC 4.2.1.9). Catalysed by dihydroxy-acid dehydratase: ilvD.
(10) (S)-3-Methyl-2-oxopentanoic acid <=> L-Isoleucine. L-Isoleucine + 2-Oxoglutarate <=> (S)-3-Methyl-2-oxopentanoic acid + L-Glutamate (R02199, EC 2.6.1.42). Catalysed by branched-chain amino acid aminotransferase: DK65_2966.

De novo purine biosynthesis, PRPP + glutamine => IMP (module M00048, complete in this genome):
(1) 5-Phospho-alpha-D-ribose 1-diphosphate + L-Glutamine <=> 5-Phosphoribosylamine. 5-Phosphoribosylamine + Diphosphate + L-Glutamate <=> L-Glutamine + 5-Phospho-alpha-D-ribose 1-diphosphate + H2O (R01072, EC 2.4.2.14). Catalysed by amidophosphoribosyltransferase: purF (DK65_912).
(2) 5-Phosphoribosylamine <=> 5'-Phosphoribosylglycinamide. ATP + 5-Phosphoribosylamine + Glycine <=> ADP + Orthophosphate + 5'-Phosphoribosylglycinamide (R04144, EC 6.3.4.13). Catalysed by phosphoribosylamine---glycine ligase: purD (DK65_942).
(3) 5'-Phosphoribosylglycinamide <=> 5'-Phosphoribosyl-N-formylglycinamide. 10-Formyltetrahydrofolate + 5'-Phosphoribosylglycinamide <=> Tetrahydrofolate + 5'-Phosphoribosyl-N-formylglycinamide (R04325, EC 2.1.2.2). Catalysed by phosphoribosylglycinamide formyltransferase 1: purN (DK65_653).
(4) 5'-Phosphoribosyl-N-formylglycinamide <=> 2-(Formamido)-N1-(5'-phosphoribosyl)acetamidine. ATP + 5'-Phosphoribosyl-N-formylglycinamide + L-Glutamine + H2O <=> ADP + Orthophosphate + 2-(Formamido)-N1-(5'-phosphoribosyl)acetamidine + L-Glutamate (R04463, EC 6.3.5.3). Catalysed by phosphoribosylformylglycinamidine synthase subunit PurS: purS (DK65_527); phosphoribosylformylglycinamidine synthase subunit PurQ / glutaminase: purQ (DK65_528); phosphoribosylformylglycinamidine synthase subunit PurL: purL (DK65_531).
(5) 2-(Formamido)-N1-(5'-phosphoribosyl)acetamidine <=> Aminoimidazole ribotide. ATP + 2-(Formamido)-N1-(5'-phosphoribosyl)acetamidine <=> ADP + Orthophosphate + Aminoimidazole ribotide (R04208, EC 6.3.3.1). Catalysed by phosphoribosylformylglycinamidine cyclo-ligase: purM (DK65_652).
(6) Aminoimidazole ribotide <=> 5-Carboxyamino-1-(5-phospho-D-ribosyl)imidazole. ATP + Aminoimidazole ribotide + HCO3- <=> ADP + Orthophosphate + 5-Carboxyamino-1-(5-phospho-D-ribosyl)imidazole (R07404, EC 6.3.4.18). Catalysed by 5-(carboxyamino)imidazole ribonucleotide synthase: purK (DK65_1760).
(7) 5-Carboxyamino-1-(5-phospho-D-ribosyl)imidazole <=> 1-(5-Phospho-D-ribosyl)-5-amino-4-imidazolecarboxylate (R07405, EC 5.4.99.18). Catalysed by 5-(carboxyamino)imidazole ribonucleotide mutase: purE (DK65_1761).
(8) 1-(5-Phospho-D-ribosyl)-5-amino-4-imidazolecarboxylate <=> 1-(5'-Phosphoribosyl)-5-amino-4-(N-succinocarboxamide)-imidazole. ATP + 1-(5-Phospho-D-ribosyl)-5-amino-4-imidazolecarboxylate + L-Aspartate <=> ADP + Orthophosphate + 1-(5'-Phosphoribosyl)-5-amino-4-(N-succinocarboxamide)-imidazole (R04591, EC 6.3.2.6). Catalysed by phosphoribosylaminoimidazole-succinocarboxamide synthase: purC (DK65_526).
(9) 1-(5'-Phosphoribosyl)-5-amino-4-(N-succinocarboxamide)-imidazole <=> 1-(5'-Phosphoribosyl)-5-amino-4-imidazolecarboxamide. 1-(5'-Phosphoribosyl)-5-amino-4-(N-succinocarboxamide)-imidazole <=> Fumarate + 1-(5'-Phosphoribosyl)-5-amino-4-imidazolecarboxamide (R04559, EC 4.3.2.2). Catalysed by adenylosuccinate lyase: purB (DK65_521).
(10) 1-(5'-Phosphoribosyl)-5-amino-4-imidazolecarboxamide <=> 1-(5'-Phosphoribosyl)-5-formamido-4-imidazolecarboxamide. 10-Formyltetrahydrofolate + 1-(5'-Phosphoribosyl)-5-amino-4-imidazolecarboxamide <=> Tetrahydrofolate + 1-(5'-Phosphoribosyl)-5-formamido-4-imidazolecarboxamide (R04560, EC 2.1.2.3). Catalysed by phosphoribosylaminoimidazolecarboxamide formyltransferase / IMP cyclohydrolase: purH (DK65_1699).
(11) 1-(5'-Phosphoribosyl)-5-formamido-4-imidazolecarboxamide <=> IMP. IMP + H2O <=> 1-(5'-Phosphoribosyl)-5-formamido-4-imidazolecarboxamide (R01127, EC 3.5.4.10). Catalysed by phosphoribosylaminoimidazolecarboxamide formyltransferase / IMP cyclohydrolase: purH.

Histidine biosynthesis, PRPP => histidine (module M00026, complete in this genome):
(1) 5-Phospho-alpha-D-ribose 1-diphosphate <=> 1-(5-Phospho-D-ribosyl)-ATP. 1-(5-Phospho-D-ribosyl)-ATP + Diphosphate <=> ATP + 5-Phospho-alpha-D-ribose 1-diphosphate (R01071, EC 2.4.2.17). Catalysed by ATP phosphoribosyltransferase: hisG (DK65_2284); ATP phosphoribosyltransferase regulatory subunit: DK65_2285.
(2) 1-(5-Phospho-D-ribosyl)-ATP <=> Phosphoribosyl-AMP. 1-(5-Phospho-D-ribosyl)-ATP + H2O <=> Phosphoribosyl-AMP + Diphosphate (R04035, EC 3.6.1.31). Catalysed by phosphoribosyl-ATP pyrophosphohydrolase: hisE (DK65_1449).
(3) Phosphoribosyl-AMP <=> 5-(5-Phospho-D-ribosylaminoformimino)-1-(5-phosphoribosyl)-imidazole-4-carboxamide. Phosphoribosyl-AMP + H2O <=> 5-(5-Phospho-D-ribosylaminoformimino)-1-(5-phosphoribosyl)-imidazole-4-carboxamide (R04037, EC 3.5.4.19). Catalysed by phosphoribosyl-AMP cyclohydrolase: DK65_301.
(4) 5-(5-Phospho-D-ribosylaminoformimino)-1-(5-phosphoribosyl)-imidazole-4-carboxamide <=> N-(5'-Phospho-D-1'-ribulosylformimino)-5-amino-1-(5''-phospho-D-ribosyl)-4-imidazolecarboxamide (R04640, EC 5.3.1.16). Catalysed by phosphoribosylformimino-5-aminoimidazole carboxamide ribotide isomerase: hisA (DK65_1451).
(5) N-(5'-Phospho-D-1'-ribulosylformimino)-5-amino-1-(5''-phospho-D-ribosyl)-4-imidazolecarboxamide <=> D-erythro-1-(Imidazol-4-yl)glycerol 3-phosphate. N-(5'-Phospho-D-1'-ribulosylformimino)-5-amino-1-(5''-phospho-D-ribosyl)-4-imidazolecarboxamide + L-Glutamine <=> D-erythro-1-(Imidazol-4-yl)glycerol 3-phosphate + 1-(5'-Phosphoribosyl)-5-amino-4-imidazolecarboxamide + L-Glutamate (R04558, EC 4.3.2.10). Catalysed by imidazole glycerol-phosphate synthase subunit HisF: hisF (DK65_1450); imidazole glycerol-phosphate synthase subunit HisH: hisH (DK65_1452).
(6) D-erythro-1-(Imidazol-4-yl)glycerol 3-phosphate <=> 3-(Imidazol-4-yl)-2-oxopropyl phosphate. D-erythro-1-(Imidazol-4-yl)glycerol 3-phosphate <=> 3-(Imidazol-4-yl)-2-oxopropyl phosphate + H2O (R03457, EC 4.2.1.19). Catalysed by imidazoleglycerol-phosphate dehydratase: DK65_1454.
